Arginine and proline metabolism in Helicobacter pylori Shi417
Subsystem of 1163739.3 (emmamglass/PATHGENN), a genome-scale metabolic model of Helicobacter pylori Shi417. It holds 18 reactions and 14 genes.
The model file names no subsystems; reactions are grouped by the subsystem or pathway that their identifiers have in BiGG, VMH, KEGG or MetaCyc, so a group may be only a fragment of its pathway.
Identifiers like hhp:HPSH112_01770 are KEGG genes, often of other species, which seem to stand in for this genome's matching genes.

- 4-Guanidinobutanamide + H2O => 4-Guanidinobutanoate + NH3 in the cytosol. 4-Guanidinobutanamide amidohydrolase (EC 3.5.1.4), encoded by hhp:HPSH112_01770 or vei:Veis_0353.
- L-Proline => D-Proline in the cytosol. Proline Racemase (EC 5.1.1.4), encoded by hdi:HDIA_0807.
- L-Proline + A <=> 1-Pyrroline-5-carboxylate + AH2 in the cytosol. L-proline:(acceptor) oxidoreductase (EC 1.5.99.8), encoded by hhr:HPSH417_00245.
- NADP + L-Proline <=> NADPH + 2 H+ + 1-Pyrroline-5-carboxylate in the cytosol. 1-pyrroline-5-carboxylate reductase (EC 1.5.1.2), encoded by hhr:HPSH417_05490.
- NAD + L-Proline <=> NADH + 2 H+ + 1-Pyrroline-5-carboxylate in the cytosol. 1-pyrroline-5-carboxylate reductase (EC 1.5.1.2), encoded by hhr:HPSH417_05490.
- L-Glutamate5-semialdehyde + H2O + NAD <=> NADH + L-Glutamate + 2 H+ in the cytosol. L-Glutamate 5-semialdehyde:NAD+ oxidoreductase (EC 1.2.1.88, 1.5.1.12), encoded by hhr:HPSH417_00245.
- 2-Oxoglutarate + (2S,4R)-2-amino-4-hydroxypentanedioate <=> (2R)-2-hydroxy-4-oxopentanedioate + L-Glutamate in the cytosol. L-erythro-4-Hydroxyglutamate:2-oxoglutarate aminotransferase (EC 2.6.1.1, 2.6.1.23), encoded by hhr:HPSH417_03240.
- 4-Hydroxy-L-glutamate + NADH + 2 H+ <=> L-4-Hydroxyglutamatesemialdehyde + H2O + NAD in the cytosol. L-erythro-4-Hydroxyglutamate:NAD+ oxidoreductase (EC 1.5.1.12, 1.5.99.8), encoded by hhr:HPSH417_00245.
- H2O + L-Arginine <=> Ornithine + Urea in the cytosol. ARGINASE-RXN (EC 3.5.3.1), encoded by hhr:HPSH417_07680.
- (2S)-2-amino-5-[(3-aminopropyl)amino]pentanoate + H+ => CO2 + Spermidine in the cytosol. carboxyspermidine carboxy-lyase (spermidine-forming) (EC 4.1.1.-, 4.1.1.96), encoded by hhr:HPSH417_00090.
- (2S)-2-amino-4-[(3-aminopropyl)amino]butanoate + H+ => Bis(3-aminopropyl)amine + CO2 in the cytosol. carboxynorspermidine carboxy-lyase (norspermidine-forming) (EC 4.1.1.-, 4.1.1.96), encoded by hhr:HPSH417_00090.
- Creatinine + H2O + H+ <=> N-Methylhydantoin + NH3 in the cytosol. Creatinine iminohydrolase (EC 3.5.4.1, 3.5.4.21), encoded by loki:Lokiarch_40350.
- N-Methylhydantoin + 2 H2O + ATP => N-Carbamoylsarcosine + ADP + Phosphate + 2 H+ in the cytosol. N-Methylimidazolidine-2,4-dione amidohydrolase (ATP-hydrolysing) (EC 3.5.2.14), encoded by hps:HPSH_03375 or bts:Btus_1120.
- trans-4-Hydroxy-L-proline + NAD <=> NADH + 2 H+ + 3-Hydroxy-L-1-pyrroline-5-carboxylate in the cytosol. HPROa (EC 1.5.1.2), encoded by hhr:HPSH417_05490.
- NADP + trans-4-Hydroxy-L-proline <=> NADPH + 2 H+ + 3-Hydroxy-L-1-pyrroline-5-carboxylate in the cytosol. L-hydroxyproline dehydrogenase (NADP) (EC 1.5.1.2), encoded by hhr:HPSH417_05490.
- L-Arginine + H+ <=> CO2 + Agmatine in the cytosol. ARGDC (EC 4.1.1.19), encoded by hps:HPSH_05300.
- Agmatine + H2O => N-Carbamoylputrescine + NH3 in the cytosol. AGMATINE-DEIMINASE-RXN (EC 3.5.3.12), encoded by hhr:HPSH417_00215.
- N-Carbamoylputrescine + H2O + 2 H+ => CO2 + NH3 + Putrescine in the cytosol. N-Carbamoylputrescine amidohydrolase (EC 3.5.1.53), encoded by hhr:HPSH417_03660.